Model Exported from COBRA Toolbox (emilpaulitz/PCM): cytokinin biosynthesis
Organism: Arabidopsis thaliana
4 reactions and 2 genes.

1. 2-isopentenyl-diphosphate:AMP delta2-isopentenyltransferase, EC 2.5.1.27
   Adenosine 5-monophosphate + 2 H+, proton + Dimethylallyl_diphosphate => Diphosphate, Pyrophosphate + N6-Prenyladenosine 5'-phosphate  (chloroplast)
   Genes: LOC103644233 or LOC103649047
   Rhea 15285, 15286; KEGG R04038; MetaNetX MNXR108610

2. isopentenyladenosine-5'-monophosphate,NADPH---hemoprotein reductase:oxygen oxidoreductase (trans-zeatin-riboside-monophosphate-forming), EC 1.14.13.-
   O2, oxygen + H+, proton + [Reduced NADPH---hemoprotein reductase] + N6-Prenyladenosine 5'-phosphate <=> H2O, water + [Oxidized NADPH---hemoprotein reductase] + trans-Zeatin riboside monophosphate  (chloroplast)
   KEGG R08055; MetaNetX MNXR111636

3. trans-Zeatin riboside monophosphate dephosphorylation
   H2O, water + trans-Zeatin riboside monophosphate <=> Orthophosphate + 2 H+, proton + trans-Zeatin riboside  (chloroplast)
   KEGG R08070; MetaNetX MNXR139587

4. trans-zeatin riboside transporter, precursor for zeatin/cytokininin production
   trans-Zeatin riboside [chloroplast] => trans-Zeatin riboside [cytosol]

Genes: LOC103644233, LOC103649047